L-arginine biosynthesis IV (archaebacteria) in Ruminococcus sp. 5
Subsystem of Generated by homology with MetaCyc database (JunGeng/Microbiota-D3), a genome-scale metabolic model of Ruminococcus sp. 5. It holds 5 reactions and 6 genes.

1. [LysW]-L-glutamate 5-phosphate reductase, EC 1.2.1.38
   C-terminal-gamma-(5-phospho-L-glutamyl )-L-glutamate group + NADPH + H+ → C-terminal-gamma-(L-glutamyl 5-semialdehyde)-L-glutamyl group + NADP+ + phosphate  (system)
   Genes: WP_020993512.1

2. carbamoyl phosphate synthase;carbamoyl-phosphate synthetase;carbamoyl phosphate synthetase;glutamine-dependent carbamoyl-phosphate synthase;carbamoyl-phosphate synthase (glutamine-hydrolysing), EC 6.3.5.5
   2 ATP + L-glutamine + hydrogencarbonate + H2O → 2 ADP + carbamoyl phosphate + L-glutamate + 2 H+ + phosphate  (system)
   Genes: WP_008706090.1 or WP_008706091.1

3. L-ornithine carbamoyltransferase;ornithine carbamoyltransferase, catabolic, EC 2.1.3.3
   carbamoyl phosphate + L-ornithine ⇌ L-citrulline + H+ + phosphate  (system)
   Genes: WP_008707793.1

4. arginosuccinate synthetase;argininosuccinate synthase, EC 6.3.4.5
   ATP + L-aspartate + L-citrulline → AMP + L-arginino-succinate + diphosphate + H+  (system)
   Genes: WP_008706208.1

5. argininosuccinate lyase;argininosuccinase, EC 4.3.2.1
   L-arginino-succinate ⇌ L-arginine + fumarate  (system)
   Genes: WP_008707514.1

Genes: WP_020993512.1, WP_008706208.1, WP_008707514.1, WP_008706090.1, WP_008706091.1, WP_008707793.1